Phosphatidylethanolamine Biosynthesis PE(22:6(4Z,7Z,10Z,13Z,16Z,19Z)/20:3(5Z,8Z,11Z)) (SMP0131706, PW133374)

Organism: Mus musculus
Category: Metabolite Pathway / Metabolic
Propagated by homology from PW016696

Summary:
Phosphatidylethanolamines (PE) are a class of phospholipids that incorporate a phosphoric acid headgroup into a diacylglycerol backbone. They are the second most abundant phospholipid in eukaryotic cell membranes, and contrary to phosphatidylcholine, it is concentrated with phosphatidylserine in the cell membrane's inner leaflet. In Homo sapiens, there exist two phosphatidylethanolamine biosynthesis pathways. In the visualization, all enzymes that are dark green in colour are membrane-localized. The first pathway synthesizes phosphatidylethanolamine from ethanolamine via the Kennedy pathway. First, the cytosol-localized enzyme choline/ethanolamine kinase catalyzes the conversion of choline into phosphocholine. Second, choline-phosphate cytidylyltransferase, localized to the endoplasmic reticulum membrane, catalyzes the conversion of phosphocholine to CDP-choline. Last, choline/ethanolaminephosphotransferase catalyzes phosphatidylcholine biosynthesis from CDP-choline. It requires either magnesium or manganese ions as cofactors. Phosphatidylethanolamine is also synthesized from phosphatidylserine at the mitochondrial inner membrane by phosphatidylserine decarboxylase. Phosphatidylserine, itself, is synthesized using a base-exchange reaction with phosphatidylcholine. This reaction is catalyzed by phosphatidylserine synthase which is located in the endoplasmic reticulum membrane.

Reactions among these elements:
1. Ethanolamine + Adenosine triphosphate => O-Phosphoethanolamine + Adenosine diphosphate + Hydrogen Ion; enzyme: Choline/ethanolamine kinase (Chka)
2. Cytidine triphosphate + O-Phosphoethanolamine => Pyrophosphate + CDP-ethanolamine; enzyme: Ethanolamine-phosphate cytidylyltransferase (Pcyt2)
3. CDP-ethanolamine + DG(22:6(4Z,7Z,10Z,13Z,16Z,19Z)/20:3(5Z,8Z,11Z)/0:0) => Cytidine monophosphate + PE(22:6(4Z,7Z,10Z,13Z,16Z,19Z)/20:3(5Z,8Z,11Z)); enzyme: Choline/ethanolaminephosphotransferase
4. PC(22:6(4Z,7Z,10Z,13Z,16Z,19Z)/20:3(5Z,8Z,11Z)) + L-Serine => Choline + PS(22:6(4Z,7Z,10Z,13Z,16Z,19Z)/20:3(5Z,8Z,11Z)); enzyme: Phosphatidylserine synthase
5. PS(22:6(4Z,7Z,10Z,13Z,16Z,19Z)/20:3(5Z,8Z,11Z)) => PE(22:6(4Z,7Z,10Z,13Z,16Z,19Z)/20:3(5Z,8Z,11Z)) + Carbon dioxide; enzyme: Phosphatidylserine decarboxylase

Proteins:
Ethanolamine-phosphate cytidylyltransferase (Pcyt2, Q922E4)

Metabolites:
Adenosine diphosphate; Adenosine triphosphate; Carbon dioxide; CDP-ethanolamine; Choline; Cytidine monophosphate; Cytidine triphosphate; DG(22:6(4Z,7Z,10Z,13Z,16Z,19Z)/20:3(5Z,8Z,11Z)/0:0); Ethanolamine; Hydrogen Ion; L-Serine; O-Phosphoethanolamine; PC(22:6(4Z,7Z,10Z,13Z,16Z,19Z)/20:3(5Z,8Z,11Z)); PE(22:6(4Z,7Z,10Z,13Z,16Z,19Z)/20:3(5Z,8Z,11Z)); Phosphatidylcholine; PS(22:6(4Z,7Z,10Z,13Z,16Z,19Z)/20:3(5Z,8Z,11Z)); Pyrophosphate

References:
PMID 9714798, PMID 10706593, PMID 19468303, PMID 15489334, PMID 21183079, PMID 9516423